Atrazine degradation in Ligilactobacillus salivarius
Subsystem of Lactobacillus salivarius strain KLW004 (Tjmoutinho/Lactobacillus), a genome-scale metabolic model of Ligilactobacillus salivarius. It holds 4 reactions and 3 genes.
The model file names no subsystems; reactions are grouped by the subsystem or pathway that their identifiers have in BiGG, VMH, KEGG or MetaCyc, so a group may be only a fragment of its pathway.

1. rxn04779, EC 3.5.4.-
   H2O + H+ + Cyromazine ⇌ NH3 + N-Cyclopropylammeline  (cytosol)
   Genes: 1624__SBML_DOT]SBML_DOT__peg_._2278

2. rxn04780, EC 3.5.4.-
   H2O + H+ + N-Cyclopropylammeline ⇌ NH3 + N-Cyclopropylammelide  (cytosol)
   Genes: 1624__SBML_DOT]SBML_DOT__peg_._2278

3. rxn04781, EC 3.5.4.-
   H2O + H+ + N-Cyclopropylammelide ⇌ Cyanuric acid + Cyclopropylamine  (cytosol)
   Genes: 1624__SBML_DOT]SBML_DOT__peg_._2278

4. biuret amidohydrolase, EC 3.5.1.84
   H2O + Biuret ⇌ NH3 + Allophanate  (cytosol)
   Genes: 1624__SBML_DOT]SBML_DOT__peg_._1450 or 1624__SBML_DOT]SBML_DOT__peg_._186

Genes: 1624__SBML_DOT]SBML_DOT__peg_._2278, 1624__SBML_DOT]SBML_DOT__peg_._1450, 1624__SBML_DOT]SBML_DOT__peg_._186